Reactions with no subsystem in Mus musculus (part 2 of 8)
Subsystem of Path2Models BMID000000141688, a genome-scale metabolic model of Mus musculus. It holds 977 reactions and 2126 genes.

reaction | equation | compartment | EC | gene rule | PMID
MNXR37151_i: S-Adenosyl-L-methionine:histone-L-lysine N6-methyltransferase | H(+) + histone N6-methyl-L-lysine + S-adenosyl-L-homocysteine ⇌ S-adenosyl-L-methionine + histone-L-lysine | intracellular | 2.1.1.43 | MetaCyc_MGI_2384854_MONOMER or MetaCyc_MGI_2684938_MONOMER or MetaCyc_MGI_1097695_MONOMER or MetaCyc_MGI_107940_MONOMER or MetaCyc_MGI_109565_MONOMER or MetaCyc_MGI_96995_MONOMER or MetaCyc_MGI_1924825_MONOMER or MetaCyc_MGI_2685139_MONOMER or MetaCyc_MGI_2652820_MONOMER or MetaCyc_MGI_2444557_MONOMER or MetaCyc_MGI_2385262_MONOMER or MetaCyc_MGI_1099440_MONOMER or MetaCyc_MGI_2148922_MONOMER or MetaCyc_MGI_1276545_MONOMER or MetaCyc_MGI_2142581_MONOMER or MetaCyc_MGI_1921979_MONOMER or MetaCyc_MGI_2444959_MONOMER or MetaCyc_MGI_1915206_MONOMER or MetaCyc_MGI_1276574_MONOMER or MetaCyc_MGI_2183158_MONOMER or MetaCyc_MGI_1920501_MONOMER or MetaCyc_MGI_1934229_MONOMER or MetaCyc_MGI_1890396_MONOMER or MetaCyc_MGI_1916976_MONOMER | -
MNXR22746_i | H(+) + N,N-dimethyl-β-alanine + S-adenosyl-L-homocysteine ⇌ N-methyl-β-alanine + S-adenosyl-L-methionine | intracellular | 2.1.1.- | MetaCyc_MGI_1920931_MONOMER or MetaCyc_MGI_1916786_MONOMER | -
MNXR22745_i | H(+) + N-methyl-β-alanine + S-adenosyl-L-homocysteine ⇌ beta-alanine zwitterion + S-adenosyl-L-methionine | intracellular | 2.1.1.49 | MetaCyc_MGI_1920931_MONOMER or MetaCyc_MGI_1916786_MONOMER or MetaCyc_MGI_102963_MONOMER | -
MNXR63293_i | H2O + 3-ammoniopropanal + NADP(+) ⇌ 2 H(+) + beta-alanine zwitterion + NADPH | intracellular | 1.2.1.- | MetaCyc_MGI_1347050_MONOMER or MetaCyc_MGI_108186_MONOMER or MetaCyc_MGI_1353452_MONOMER or MetaCyc_MGI_99600_MONOMER or MetaCyc_MGI_1861622_MONOMER | -
MNXR8031_i: S-adenosyl-L-methionine:methylarsonite As-methyltransferase | 2 H(+) + S-adenosyl-L-homocysteine + dimethylarsinate ⇌ S-adenosyl-L-methionine + methylarsonous acid | intracellular | 2.1.1.137 | MetaCyc_MGI_1929882_MONOMER | -
MNXR6949_i: gluthathione:methylarsonate oxidoreductase | H(+) + methylarsonate(1-) + 2 glutathione ⇌ glutathione disulfide(2-) + H2O + methylarsonous acid | intracellular | 1.20.4.2 | MetaCyc_MGI_1342273_MONOMER | -
MNXR20655_i | 2 glutathione + an oxidized glutaredoxin ⇌ glutathione disulfide(2-) + a reduced glutaredoxin | intracellular | 1.8.4.- | - | -
MNXR24028_i | H2O + arsenite(1-) + an oxidized glutaredoxin ⇌ a reduced glutaredoxin + arsenate(2-) | intracellular | 1.20.4.1 | - | -
MNXR37677_i | purine ribonucleoside + arsenate(2-) ⇌ ribose-1-arsenate + purine nucleobase | intracellular | 2.4.2.1 | MetaCyc_MGI_3712328_MONOMER or MetaCyc_MGI_97365_MONOMER | -
MNXR22786_i | H(+) + ribose-1-arsenate + dihydrolipoate ⇌ lipoate + aldehydo-D-ribose + arsenite(1-) | intracellular | - | MetaCyc_MGI_1914116_MONOMER or MetaCyc_MGI_1917811_MONOMER or MetaCyc_MGI_2443724_MONOMER | -
MNXR24255_i | beta-D-ribose ⇌ aldehydo-D-ribose | intracellular | - | - | -
MNXR20463_i | H2O + inosine ⇌ aldehydo-D-ribose + hypoxanthine | intracellular | 3.2.2.2 | - | -
MNXR24172_i | H2O + guanosine ⇌ aldehydo-D-ribose + guanine | intracellular | 3.2.2.1 | - | -
MNXR6175_i | H2O + uridine ⇌ uracil + aldehydo-D-ribose | intracellular | 3.2.2.3 | MetaCyc_MGI_109352_MONOMER | -
MNXR62118_i | H(+) + ADP + D-ribose 5-phosphate ⇌ aldehydo-D-ribose + ATP | intracellular | 2.7.1.15 | MetaCyc_MGI_1918586_MONOMER | -
MNXR24171_i | H2O + xanthosine ⇌ aldehydo-D-ribose + 9H-xanthine | intracellular | 3.2.2.1 | - | -
MNXR26379_i | 2 H(+) + NADH(2-) + urate ⇌ 9H-xanthine + H2O + NAD(+) | intracellular | 1.17.1.4 | MetaCyc_MGI_98973_MONOMER | -
MNXR15207_i: 2-Propyn-1-al:NAD+ oxidoreductase | H2O + prop-2-ynal + NAD(+) ⇌ 2 H(+) + NADH(2-) + propynoate | intracellular | 1.2.1.3 | Aldh7a1 or Aldh2 or Aldh3a2 or Aldh9a1 or Aldh1b1 | -
MNXR61443_i | H(+) + NADH(2-) + 2-methylacetoacetyl-CoA(4-) ⇌ 2-methyl-3-hydroxybutyryl-CoA + NAD(+) | intracellular | 1.1.1.178 | MetaCyc_MGI_1333871_MONOMER | -
MNXR64201_i | H2O + 2-methylbut-2-enoyl-CoA ⇌ 2-methyl-3-hydroxybutyryl-CoA | intracellular | 4.2.1.17 | MetaCyc_MGI_1277964_MONOMER or MetaCyc_MGI_2136460_MONOMER | -
MNXR7459_i: Fe2+:NAD+ oxidoreductase | H(+) + 2 Fe(2+) + NAD(+) ⇌ NADH(2-) + 2 Fe(3+) | intracellular | 1.16.1.2, 1.16.1.7 | MetaCyc_MGI_108076_MONOMER | -
MNXR22908_i | H(+) + NADH(2-) + 2-methylbutanal ⇌ 2-methylbutan-1-ol + NAD(+) | intracellular | 1.1.1.1 | MetaCyc_MGI_87921_MONOMER or MetaCyc_MGI_1349472_MONOMER or MetaCyc_MGI_87929_MONOMER or MetaCyc_MGI_2446626_MONOMER or MetaCyc_MGI_87926_MONOMER or MetaCyc_MGI_92631_MONOMER | -
MNXR22914_i | H(+) + NADH(2-) + 3-methylthiopropanal ⇌ 3-methylthiopropanol + NAD(+) | intracellular | 1.1.1.1 | MetaCyc_MGI_87921_MONOMER or MetaCyc_MGI_1349472_MONOMER or MetaCyc_MGI_87929_MONOMER or MetaCyc_MGI_2446626_MONOMER or MetaCyc_MGI_87926_MONOMER or MetaCyc_MGI_92631_MONOMER | -
MNXR19173_i | H(+) + NADH(2-) + a 3-oxo-δ5-steroid ⇌ a 3β-hydroxy-δ5-steroid + NAD(+) | intracellular | 1.1.1.145 | MetaCyc_MGI_2141879_MONOMER or MetaCyc_MGI_104645_MONOMER or MetaCyc_MGI_96236_MONOMER or MetaCyc_MGI_96233_MONOMER or MetaCyc_MGI_96234_MONOMER or MetaCyc_MGI_96235_MONOMER or MetaCyc_MGI_109598_MONOMER | -
MNXR61625_i | CoA + 2-oxoglutarate + NAD(+) ⇌ NADH(2-) + CO(2) + succinyl-CoA | intracellular | - | - | -
MNXR64155_i | acetoacetate + succinyl-CoA ⇌ succinate(2-) + acetoacetyl-CoA | intracellular | 2.8.3.5 | MetaCyc_MGI_2664115_MONOMER or MetaCyc_MGI_1914291_MONOMER or MetaCyc_MGI_1891061_MONOMER | -
MNXR61850_i | acetoacetate + acetyl-CoA(4-) ⇌ acetate + acetoacetyl-CoA | intracellular | 2.8.3.- | MetaCyc_MGI_1914291_MONOMER | -
MNXR62429_i | H(+) + NADH(2-) + acetoacetyl-CoA ⇌ (S)-3-hydroxybutanoyl-CoA(4-) + NAD(+) | intracellular | 1.1.1.35 | - | -
MNXR61444_i | H(+) + NADH(2-) + 3-oxo-fatty acyl-CoA(4-) ⇌ a (3S)-3-hydroxyacyl-CoA + NAD(+) | intracellular | 1.1.1.211, 1.1.1.35 | MetaCyc_MGI_1333871_MONOMER or MetaCyc_MGI_105089_MONOMER or MetaCyc_MGI_1277964_MONOMER or MetaCyc_MGI_96009_MONOMER or MetaCyc_MGI_2135593_MONOMER or MetaCyc_MGI_2136381_MONOMER | -
MNXR20333_i | H2O + a trans-2-enoyl-CoA ⇌ a (3S)-3-hydroxyacyl-CoA | intracellular | 4.2.1.17, 4.2.1.74 | MetaCyc_MGI_2136460_MONOMER or MetaCyc_MGI_2135593_MONOMER or MetaCyc_MGI_2136381_MONOMER | -
MNXR20609_i | a (3R)-3-hydroxyacyl-CoA ⇌ a (3S)-3-hydroxyacyl-CoA | intracellular | 5.1.2.3 | - | -
MNXR20271_i | H(+) + NADH(2-) + D-xylono-1,5-lactone ⇌ alpha-D-xylose + NAD(+) | intracellular | 1.1.1.175 | MetaCyc_MGI_98975_MONOMER | -
MNXR20270_i | H(+) + D-xylono-1,5-lactone + NADPH ⇌ alpha-D-xylose + NADP(+) | intracellular | 1.1.1.179 | MetaCyc_MGI_1919005_MONOMER | -
MNXR6905_i: 3-beta-Hydroxy-steroid:NADP+ 3-oxidoreductase | H(+) + 4alpha-methyllathosterone + NADPH ⇌ 4alpha-methyl-5alpha-cholest-7-en-3beta-ol + NADP(+) | intracellular | 1.1.1.270 | MetaCyc_MGI_1330808_MONOMER | -
RXN3DJ-82 | 7,8-dihydrobiopterin + NADPH ⇌ 5,6,7,8-tetrahydrobiopterin + NADP(+) + H(+) | intracellular | - | MetaCyc_MGI_97836_MONOMER | -
MNXR22990_i | H(+) + NADPH + a trans-2,trans-4-dienoyl-CoA ⇌ a trans-2-enoyl-CoA + NADP(+) | intracellular | 1.3.1.34 | MetaCyc_MGI_1347059_MONOMER | -
MNXR20332_i | a cis-3-enoyl-CoA ⇌ a trans-2-enoyl-CoA | intracellular | 5.3.3.8 | MetaCyc_MGI_94871_MONOMER or MetaCyc_MGI_1277964_MONOMER or MetaCyc_MGI_1346064_MONOMER | -
MNXR61857_i | an oxidized electron-transfer flavoprotein + a 2,3,4-saturated fatty acyl CoA ⇌ a reduced electron-transfer flavoprotein + a trans-2-enoyl-CoA | intracellular | 1.3.8.- | MetaCyc_MGI_1920723_MONOMER or MetaCyc_MGI_1934852_MONOMER or MetaCyc_MGI_895149_MONOMER or MetaCyc_MGI_1914198_MONOMER or MetaCyc_MGI_2143169_MONOMER or MetaCyc_MGI_1914135_MONOMER or MetaCyc_MGI_87867_MONOMER | -
MNXR62076_i | an oxidized electron-transfer flavoprotein + propanoyl-CoA ⇌ a reduced electron-transfer flavoprotein + acryloyl-CoA(4-) | intracellular | 1.3.8.- | MetaCyc_MGI_87867_MONOMER | -
MNXR20413_i | an oxidized electron-transfer flavoprotein + glutaryl-CoA(5-) ⇌ a reduced electron-transfer flavoprotein + trans-glutaconyl-CoA | intracellular | 1.3.8.- | - | -
MNXR36760_i | an oxidized electron-transfer flavoprotein + 2-methylbutanoyl-CoA ⇌ a reduced electron-transfer flavoprotein + 2-methylbut-2-enoyl-CoA | intracellular | 1.3.8.5 | MetaCyc_MGI_1914135_MONOMER | -
MNXR24757_i | H2O + an oxidized electron-transfer flavoprotein + sarcosine ⇌ a reduced electron-transfer flavoprotein + glycine + formaldehyde | intracellular | 1.5.8.3 | MetaCyc_MGI_2183102_MONOMER | -
MNXR62009_i | an oxidized electron-transfer flavoprotein + a long-chain 2,3,4-saturated fatty acyl CoA ⇌ a long-chain trans-2,3-dehydroacyl-CoA + a reduced electron-transfer flavoprotein | intracellular | 1.3.8.8 | MetaCyc_MGI_87866_MONOMER | -
MNXR20309_i | H2O + an oxidized electron-transfer flavoprotein + N,N-dimethylglycine zwitterion ⇌ a reduced electron-transfer flavoprotein + sarcosine + formaldehyde | intracellular | 1.5.8.4 | MetaCyc_MGI_1921379_MONOMER | -
MNXR63858_i | an oxidized electron-transfer flavoprotein + isovaleryl-CoA ⇌ a reduced electron-transfer flavoprotein + 3-methylcrotonyl-CoA | intracellular | 1.3.8.4 | MetaCyc_MGI_1929242_MONOMER | -
MNXR20414_i | CO(2) + crotonoyl-CoA(4-) + a reduced electron-transfer flavoprotein ⇌ an oxidized electron-transfer flavoprotein + glutaryl-CoA(5-) | intracellular | 1.3.8.6 | MetaCyc_MGI_104541_MONOMER | -
MNXR20180_i | crotonoyl-CoA(4-) + a reduced electron-transfer flavoprotein ⇌ an oxidized electron-transfer flavoprotein + butanoyl-CoA | intracellular | 1.3.8.1 | MetaCyc_MGI_87868_MONOMER | -
MNXR61470_i | a reduced electron-transfer flavoprotein + L-glutamine residue ⇌ an ubiquinol + an oxidized electron-transfer flavoprotein | intracellular | 1.5.5.1 | MetaCyc_MGI_106100_MONOMER | -
MNXR61961_i | beta-D-glucose + L-glutamine residue ⇌ an ubiquinol + D-glucono-1,5-lactone | intracellular | 1.1.5.2 | - | -
MNXR62045_i | 5 H(+) + NADH(2-) + L-glutamine residue ⇌ 4 H(+) + an ubiquinol + NAD(+) | intracellular | 1.6.5.3 | MetaCyc_MGI_1913596_MONOMER or MetaCyc_MGI_1929511_MONOMER or MetaCyc_MGI_1343103_MONOMER or MetaCyc_MGI_1913341_MONOMER or MetaCyc_MGI_107686_MONOMER or MetaCyc_MGI_3039567_MONOMER or MetaCyc_MGI_1915452_MONOMER or MetaCyc_MGI_1914380_MONOMER or MetaCyc_MGI_1913666_MONOMER or MetaCyc_MGI_1915625_MONOMER or MetaCyc_MGI_1913358_MONOMER or MetaCyc_MGI_1914523_MONOMER or MetaCyc_MGI_1917125_MONOMER or MetaCyc_MGI_1913664_MONOMER or MetaCyc_MGI_1914434_MONOMER or MetaCyc_MGI_1917566_MONOMER or MetaCyc_MGI_1916952_MONOMER or MetaCyc_MGI_1922847_MONOMER or MetaCyc_MGI_1913956_MONOMER or MetaCyc_MGI_1915743_MONOMER or MetaCyc_MONOMER3DJ_13 or MetaCyc_MGI_1915448_MONOMER or MetaCyc_MGI_1913745_MONOMER or MetaCyc_MGI_1915444_MONOMER or MetaCyc_MGI_1913296_MONOMER or MetaCyc_MGI_2684983_MONOMER or MetaCyc_MGI_1914166_MONOMER or MetaCyc_MGI_1914514_MONOMER or MetaCyc_MGI_1913468_MONOMER or MetaCyc_MGI_1915592_MONOMER or MetaCyc_MGI_1349919_MONOMER or MetaCyc_MGI_1913627_MONOMER or MetaCyc_MGI_1344370_MONOMER or MetaCyc_MGI_2443241_MONOMER or MetaCyc_MGI_2385112_MONOMER or MetaCyc_MGI_1915599_MONOMER or MetaCyc_MGI_1343135_MONOMER or MetaCyc_MGI_1890889_MONOMER or MetaCyc_MGI_107932_MONOMER or MetaCyc_MGI_1922656_MONOMER or MetaCyc_MGI_2385079_MONOMER or MetaCyc_MGI_107851_MONOMER or MetaCyc_MGI_1920150_MONOMER or MetaCyc_MGI_1890894_MONOMER or MetaCyc_MGI_101787_MONOMER or MetaCyc_MGI_102500_MONOMER or MetaCyc_MGI_102499_MONOMER or MetaCyc_MGI_102498_MONOMER or MetaCyc_MGI_102497_MONOMER or MetaCyc_MGI_102496_MONOMER or MetaCyc_MGI_102495_MONOMER | -
MNXR63948_i | (S)-dihydroorotate + L-glutamine residue ⇌ an ubiquinol + orotate | intracellular | 1.3.5.2, 1.3.99.11 | - | -
MNXR63907_i | 8 H(+) + 2 H2O + 2 L-glutamine residue ⇌ 8 H(+) + 2 an ubiquinol + dioxygen | intracellular | 1.10.3.10 | - | -
MNXR64189_i | succinate(2-) + L-glutamine residue ⇌ an ubiquinol + fumarate(2-) | intracellular | 1.3.5.1 | MetaCyc_MGI_1914195_MONOMER or MetaCyc_MGI_1914930_MONOMER or MetaCyc_MGI_1913302_MONOMER or MetaCyc_MGI_1914175_MONOMER | -
MNXR63906_i | 4 H(+) + 2 H2O + 2 L-glutamine residue ⇌ 4 H(+) + 2 an ubiquinol + dioxygen | intracellular | 1.10.3.- | - | -
MNXR63900_i | L-glutamine residue + sn-glycerol 3-phosphate(2-) ⇌ an ubiquinol + glycerone phosphate | intracellular | 1.1.5.3 | MetaCyc_MGI_95679_MONOMER or MetaCyc_MGI_99778_MONOMER | -
MNXR61449_i | 2 a reduced c-type cytochrome + L-glutamine residue ⇌ an ubiquinol + 2 ferricytochrome c | intracellular | 1.10.2.2 | MetaCyc_MGI_102501_MONOMER or MetaCyc_MGI_1913695_MONOMER or MetaCyc_MGI_1913844_MONOMER or MetaCyc_MONOMER3DJ_14 or MetaCyc_MGI_1914780_MONOMER or MetaCyc_MGI_107876_MONOMER or MetaCyc_MGI_1914253_MONOMER or MetaCyc_MGI_1913944_MONOMER or MetaCyc_MGI_1913826_MONOMER or MetaCyc_MGI_107807_MONOMER or MetaCyc_MONOMER3DJ_15 | -
MNXR61914_i | 2 H2O + 4 ferricytochrome c ⇌ 4 a reduced c-type cytochrome + dioxygen | intracellular | 1.9.3.1 | MetaCyc_MGI_102504_MONOMER or MetaCyc_MGI_102503_MONOMER or MetaCyc_MGI_102502_MONOMER or MetaCyc_MGI_88474_MONOMER or MetaCyc_MGI_88475_MONOMER or MetaCyc_MGI_104614_MONOMER or MetaCyc_cytochrome_c_oxidase_subunit_VIIb or MetaCyc_MGI_103226_MONOMER or MetaCyc_cytochrome_c_oxidase_subunit_IV or MetaCyc_cytochrome_c_oxidase_subunit_VIa or MetaCyc_cytochrome_c_oxidase_subunit_VIb or MetaCyc_cytochrome_c_oxidase_subunit_VIIa or MetaCyc_cytochrome_c_oxidase_subunit_VIII | -
MNXR61920_i | 2 H(+) + 2 a reduced c-type cytochrome + pyruvate ⇌ 2 ferricytochrome c + (R)-lactate | intracellular | 1.1.2.4 | MetaCyc_MGI_106428_MONOMER | -
MNXR49244_i | pyruvate + an electron-transfer-related quinol ⇌ an electron-transfer-related quinone + (R)-lactate | intracellular | 1.1.5.- | MetaCyc_MGI_106428_MONOMER | -
MNXR49357_i | an electron-transfer-related quinone + hydrogen sulfide ⇌ intracellular S0 + an electron-transfer-related quinol | intracellular | 1.8.5.4 | - | -
MNXR49865_i | glycerone phosphate + an electron-transfer-related quinol ⇌ an electron-transfer-related quinone + sn-glycerol 3-phosphate(2-) | intracellular | 1.1.5.3 | MetaCyc_MGI_95679_MONOMER or MetaCyc_MGI_99778_MONOMER | -
RXN-6841 | sn-glycerol 3-phosphate(2-) + FAD ⇌ glycerone phosphate + FADH2 | intracellular | - | MetaCyc_MGI_95679_MONOMER or MetaCyc_MGI_99778_MONOMER | -
MNXR55516_i | Ubiquinone-8 + sn-glycerol 3-phosphate(2-) ⇌ ubiquinol-8 + glycerone phosphate | intracellular | 1.1.5.3, 1.1.99.5 | MetaCyc_MGI_95679_MONOMER or MetaCyc_MGI_99778_MONOMER | -
MNXR61130_i: acyl-ACP:sn-glycerol-3-phosphate 1-O-acyltransferase | sn-glycerol 3-phosphate(2-) + acyl-[acyl-carrier protein] ⇌ 1-acyl-sn-glycerol 3-phosphate + holo-[acyl-carrier protein] | intracellular | 2.3.1.15 | MetaCyc_MGI_109162_MONOMER or MetaCyc_MGI_2684962_MONOMER | -
MNXR61131_i: acyl-ACP:1-acyl-sn-glycerol-3-phosphate 2-O-acyltransferase | a 1,2-diacylglycerol-3-phosphate + holo-[acyl-carrier protein] ⇌ 1-acyl-sn-glycerol 3-phosphate + acyl-[acyl-carrier protein] | intracellular | 2.3.1.51 | MetaCyc_MGI_3603816_MONOMER or MetaCyc_MGI_1932075_MONOMER or MetaCyc_MGI_1915512_MONOMER or MetaCyc_MGI_1336186_MONOMER or MetaCyc_MGI_1196345_MONOMER or MetaCyc_MGI_2142716_MONOMER or MetaCyc_MGI_1914762_MONOMER or MetaCyc_MGI_2138993_MONOMER | -
MNXR63417_i | H2O + acyl-[acyl-carrier protein] ⇌ fatty acid anion + holo-[acyl-carrier protein] | intracellular | 3.1.2.14 | MetaCyc_MGI_95485_MONOMER | -
MNXR6729_i | a 3-(acyloxy)acyl group of bacterial toxin ⇌ a 3-hydroxyacyl group of bacterial toxin + fatty acid anion | intracellular | 3.1.1.77 | MetaCyc_MGI_1350928_MONOMER | -
MNXR64184_i | H2O + steryl ester ⇌ H(+) + fatty acid anion + sterol | intracellular | 3.1.1.13 | MetaCyc_MGI_96789_MONOMER or MetaCyc_MGI_1917416_MONOMER or MetaCyc_MGI_88374_MONOMER | -
MNXR59385_i: 1,2-Diacyl-sn-glycerol acylhydrolase | H2O + 1,2-diacyl-sn-glycerol ⇌ H(+) + 2-acylglycerol + fatty acid anion | intracellular | 3.1.1.-, 3.1.1.3 | - | -
MNXR63184_i | 2-acylglycerol ⇌ a monoacylglycerol | intracellular | - | - | -
MNXR14799_i: Acyl-CoA:2-acylglycerol O-acyltransferase | 2-acylglycerol + acyl-CoA ⇌ CoA + 1,2-diacyl-sn-glycerol | intracellular | 2.3.1.22 | MetaCyc_MGI_2663253_MONOMER or MetaCyc_MGI_1915643_MONOMER | -
MNXR63185_i | a triacylglycerol + 1-acylglycerophosphocholine ⇌ a 1,2-diacyl-sn-glycero-3-phosphocholine + 1,2-diacyl-sn-glycerol | intracellular | 2.3.1.158 | - | -
MNXR61495_i | 2-acylglycerophosphocholine + an all-trans-retinyl ester + a cellular-retinol-binding protein ⇌ a 1,2-diacyl-sn-glycero-3-phosphocholine + an all-trans retinol-[cellular-retinol-binding-protein] | intracellular | 2.3.1.135 | MetaCyc_MGI_1891259_MONOMER | -
MNXR61509_i | steryl ester + 1-acylglycerophosphocholine ⇌ a 1,2-diacyl-sn-glycero-3-phosphocholine + sterol | intracellular | 2.3.1.43 | MetaCyc_MGI_96755_MONOMER | -
MNXR61866_i | fatty acid anion + 1-alkyl-glycerone 3-phosphate ⇌ 1-acylglycerone 3-phosphate + fatty alcohol | intracellular | 2.5.1.26 | MetaCyc_MGI_2443065_MONOMER | -
MNXR61356_i: long-chain acyl-CoA:NADPH reductase | 2 H(+) + acyl-CoA + 2 NADPH ⇌ CoA + 2 NADP(+) + fatty alcohol | intracellular | 1.2.1.84 | - | -
MNXR61455_i | H2O + NADP(+) + CMP-N-glycoloylneuraminate ⇌ H(+) + CMP-N-acetyl-beta-neuraminate + dioxygen + NADPH | intracellular | 1.14.18.- | MetaCyc_MGI_103227_MONOMER | -
MNXR36804_i | CMP-N-acetyl-beta-neuraminate + β-D-galactosyl-1,3-N-acetyl-D-galactosaminyl-[glycoprotein] ⇌ CMP + α-N-acetylneuraminyl-2,3-β-D-galactosyl-1,3-N-acetyl-α-D-galactosaminyl-R | intracellular | 2.4.99.4 | MetaCyc_MGI_1316743_MONOMER | -
MNXR63849_i | H(+) + diphosphate(3-) + CMP-N-acetyl-beta-neuraminate ⇌ CTP(3-) + N-acetylneuraminate | intracellular | 2.7.7.43 | - | -
MNXR62832_i | H2O + N-acetyl-9-O-acetylneuraminate ⇌ H(+) + acetate + N-acetylneuraminate | intracellular | 3.1.1.53 | MetaCyc_MGI_104803_MONOMER | -
MNXR56077_i | H2O + N-acetylneuraminate-9-phosphate ⇌ phosphate + N-acetylneuraminate | intracellular | 3.1.3.29 | - | -
MNXR61854_i | pyruvate + N-acetyl-alpha-D-mannosamine ⇌ N-acetylneuraminate | intracellular | 4.1.3.3 | MetaCyc_MGI_1914682_MONOMER or MetaCyc_MGI_1921341_MONOMER | -
MNXR23047_i | H2O + dioxygen + acetaldehyde ⇌ H(+) + hydrogen peroxide + acetate | intracellular | 1.2.3.1 | MetaCyc_MGI_88035_MONOMER | -
MNXR35585_i: phenyl acetate acetylhydrolase | H2O + phenyl acetate ⇌ H(+) + acetate + phenol | intracellular | 3.1.1.2 | MetaCyc_MGI_106686_MONOMER or MetaCyc_MGI_106687_MONOMER or MetaCyc_MGI_95427_MONOMER | -
MNXR58524_i: 3'-Phosphoadenylylsulfate:phenol sulfotransferase | phenol + 3'-phosphoadenosine-5'-phosphosulfate ⇌ aryl sulfate + adenosine 3',5'-bisphosphate | intracellular | 2.8.2.1 | Sult1a1 or MetaCyc_MGI_102928_MONOMER or MetaCyc_MGI_2136282_MONOMER or MetaCyc_MGI_102896_MONOMER | -
MNXR59230_i: aryl-sulfate sulfohydrolase | H(+) + phenol + sulfate ⇌ aryl sulfate + H2O | intracellular | 3.1.6.1 | MetaCyc_MGI_1889844_MONOMER or MetaCyc_MGI_1915152_MONOMER or MetaCyc_MGI_2443513_MONOMER or MetaCyc_MGI_2670959_MONOMER or MetaCyc_MGI_1924291_MONOMER or MetaCyc_MGI_1921258_MONOMER or MetaCyc_MGI_88075_MONOMER or MetaCyc_MGI_1919293_MONOMER or MetaCyc_MGI_2138563_MONOMER | -
MNXR14970_i: 3'-Phosphoadenylylsulfate:chondroitin 4'-sulfotransferase | 3'-phosphoadenosine-5'-phosphosulfate + Chondroitin ⇌ Chondroitin 4-sulfate + adenosine 3',5'-bisphosphate | intracellular | 2.8.2.5 | Chst11 or Chst12 or Chst13 | -
MNXR8447_i: 3'-Phosphoadenylylsulfate:taurolithocholate sulfotransferase | H(+) + taurolithocholic acid sulfate(2-) + adenosine 3',5'-bisphosphate ⇌ taurolithocholate + 3'-phosphoadenosine-5'-phosphosulfate | intracellular | 2.8.2.14 | MetaCyc_MGI_98430_MONOMER or MetaCyc_MGI_107550_MONOMER | -
MNXR61620_i | H(+) + heparin glucosamine 3-O-sulfate + adenosine 3',5'-bisphosphate ⇌ 3'-phosphoadenosine-5'-phosphosulfate + [heparan sulfate]-α-D-glucosamine | intracellular | 2.8.2.30 | MetaCyc_MGI_1333853_MONOMER | -
MNXR52055_i | 3'-phosphoadenosine-5'-phosphosulfate + [heparan sulfate]-α-D-glucosamine ⇌ adenosine 3',5'-bisphosphate + [heparan sulfate]-α-D-N-sulfoglucosamine | intracellular | 2.8.2.8 | MetaCyc_MGI_104719_MONOMER or MetaCyc_MGI_97040_MONOMER or MetaCyc_MGI_1932545_MONOMER or MetaCyc_MGI_1932544_MONOMER | -
MNXR19602_i | H(+) + adenosine 3',5'-bisphosphate + [heparan sulfate]-α-D-N-sulfoglucosamine-3-O-sulfate ⇌ 3'-phosphoadenosine-5'-phosphosulfate + [heparan sulfate]-α-D-N-sulfoglucosamine | intracellular | 2.8.2.23, 2.8.2.29 | MetaCyc_MGI_1333802_MONOMER or MetaCyc_MGI_1333792_MONOMER or MetaCyc_MGI_2441996_MONOMER or MetaCyc_MGI_3580487_MONOMER or MetaCyc_MGI_1333861_MONOMER or MetaCyc_MGI_1201606_MONOMER | -
MNXR21563_i | H(+) + [heparan sulfate]-α-D-N-sulfoglucosamine-6-O-sulfate + adenosine 3',5'-bisphosphate ⇌ 3'-phosphoadenosine-5'-phosphosulfate + [heparan sulfate]-α-D-N-sulfoglucosamine | intracellular | 2.8.2.- | - | -
MNXR56334_i: 3'-Phosphoadenylylsulfate:amine N-sulfotransferase | 3'-phosphoadenosine-5'-phosphosulfate + an alkylamine ⇌ a sulfamate + adenosine 3',5'-bisphosphate | intracellular | 2.8.2.3, 3.1.6.1 | MetaCyc_MGI_1931469_MONOMER | -
MNXR20219_i | H(+) + adenosine 3',5'-bisphosphate + [chondroitin]-4-O-sulfo-N-acetylgalactosamine ⇌ 3'-phosphoadenosine-5'-phosphosulfate + [chondroitin]-N-acetyl-galactosamine | intracellular | 2.8.2.5 | MetaCyc_MGI_1927166_MONOMER or MetaCyc_MGI_1929064_MONOMER | -
MNXR19703_i | H(+) + [chondroitin]-N-acetyl-galactosamine + sulfate ⇌ [chondroitin]-6-O-sulfo-N-acetylgalactosamine + H2O | intracellular | 3.1.6.4 | MetaCyc_MGI_1355303_MONOMER | -
MNXR20220_i | H(+) + [chondroitin]-6-O-sulfo-N-acetylgalactosamine + adenosine 3',5'-bisphosphate ⇌ 3'-phosphoadenosine-5'-phosphosulfate + [chondroitin]-N-acetyl-galactosamine | intracellular | 2.8.2.17 | MetaCyc_MGI_1891767_MONOMER or MetaCyc_MGI_1858224_MONOMER | -
MNXR19698_i | H2O + [chondroitin]-4-O-sulfo-N-acetylgalactosamine ⇌ H(+) + [chondroitin]-N-acetyl-galactosamine + sulfate | intracellular | 3.1.6.12 | MetaCyc_MGI_88075_MONOMER or MetaCyc_MGI_2443513_MONOMER | -
MNXR7007_i: N-Sulfo-D-glucosamine sulfohydrolase | H2O + N-sulfo-D-glucosamine(1-) ⇌ 2-ammonio-2-deoxy-D-glucopyranose + sulfate | intracellular | 3.10.1.1 | MetaCyc_MGI_1350341_MONOMER | -
SO3OXTFER-RXN | HSO(3)(-) + oxidized cytochrome c + H2O ⇌ sulfate + reduced cytochrome c + 2 H(+) | intracellular | - | MetaCyc_MGI_2446117_MONOMER | -
MNXR52185_i | H2O + [dermatan-sulfate]-2-O-sulfo-α-L-iduronate ⇌ 2 H(+) + [dermatan]-α-L-iduronate + sulfate | intracellular | 3.1.6.13 | - | -
MNXR52184_i | 3'-phosphoadenosine-5'-phosphosulfate + [dermatan]-α-L-iduronate ⇌ adenosine 3',5'-bisphosphate + [dermatan-sulfate]-2-O-sulfo-α-L-iduronate | intracellular | 2.8.2.- | - | -
MNXR965_i: Adenosine 3',5'-bisphosphate 3'-phosphohydrolase | H2O + adenosine 3',5'-bisphosphate ⇌ AMP + phosphate | intracellular | 3.1.3.7 | MetaCyc_MGI_1338800_MONOMER | -
MNXR1767_i | H(+) + dopamine 3-O-sulfate + adenosine 3',5'-bisphosphate ⇌ dopamine + 3'-phosphoadenosine-5'-phosphosulfate | intracellular | 2.8.2.1 | MetaCyc_MGI_102896_MONOMER | -
MNXR22996_i | H(+) + [chondroitin]-4,6-di-O-sulfo-N-acetyl-D-galactosamine + adenosine 3',5'-bisphosphate ⇌ 3'-phosphoadenosine-5'-phosphosulfate + [chondroitin]-4-O-sulfo-N-acetylgalactosamine | intracellular | 2.8.2.33 | MetaCyc_MGI_1924840_MONOMER | -
MNXR49480_i | H(+) + adenosine 3',5'-bisphosphate + [heparan-sulfate]-2-O-sulfo-α-L-iduronate ⇌ 3'-phosphoadenosine-5'-phosphosulfate + [heparan-sulfate]-α-L-iduronate | intracellular | 2.8.2.- | - | -
MNXR49055_i | H2O + [heparan-sulfate]-2-O-sulfo-α-L-iduronate ⇌ H(+) + sulfate + [heparan-sulfate]-α-L-iduronate | intracellular | 3.1.6.13 | MetaCyc_MGI_96417_MONOMER | -
MNXR49145_i | [heparan-sulfate]-β-D-glucuronate ⇌ [heparan-sulfate]-α-L-iduronate | intracellular | 5.1.3.17 | - | -
MNXR38070_i | H2O + 3-β-hydroxyandrost-5-en-17-one 3-sulfate ⇌ 3 H(+) + dehydroepiandrosterone + sulfate | intracellular | 3.1.6.2 | MetaCyc_MGI_98438_MONOMER | -
MNXR61671_i | H(+) + sulfate + heparin glucosamine ⇌ [heparan sulfate]-α-N-acetyl-D-glucosamine-6-O-sulfate + H2O | intracellular | 3.1.6.14 | MetaCyc_MGI_1922862_MONOMER | -
MNXR49478_i | H(+) + adenosine 3',5'-bisphosphate + [dermatan]-4-O-sulfo-N-acetyl-D-galactosamine ⇌ 3'-phosphoadenosine-5'-phosphosulfate + [dermatan]-N-acetyl-D-galactosamine | intracellular | 2.8.2.35 | - | -
MNXR61724_i | H2O + [dermatan]-α-L-iduronate ⇌ α-L-iduronate + [dermatan]-N-acetyl-D-galactosamine | intracellular | 3.2.1.76 | MetaCyc_MGI_96418_MONOMER | -
MNXR8701_i: 3'-phosphoadenylyl-sulfate:glycolithocholate sulfotransferase | H(+) + adenosine 3',5'-bisphosphate + sulfoglycolithocholate ⇌ glycolithocholate + 3'-phosphoadenosine-5'-phosphosulfate | intracellular | 2.8.2.14 | MetaCyc_MGI_107550_MONOMER or MetaCyc_MGI_98430_MONOMER | -
MNXR49481_i | H(+) + adenosine 3',5'-bisphosphate + [heparan-sulfate]-2-O-sulfo-β-D-glucuronate ⇌ 3'-phosphoadenosine-5'-phosphosulfate + [heparan-sulfate]-β-D-glucuronate | intracellular | 2.8.2.- | - | -
DESULFOHEPARIN-SULFOTRANSFERASE-RXN | N-desulfoheparin + 3'-phosphoadenosine-5'-phosphosulfate ⇌ heparin + adenosine 3',5'-bisphosphate | intracellular | - | MetaCyc_MGI_104719_MONOMER or MetaCyc_MGI_97040_MONOMER or MetaCyc_MGI_1932544_MONOMER or MetaCyc_MGI_1932545_MONOMER | -
MNXR49482_i | 3'-phosphoadenosine-5'-phosphosulfate + [chondroitin-sulfate]-β-D-glucuronate ⇌ adenosine 3',5'-bisphosphate + [chondroitin-sulfate]-2-O-sulfo-β-D-glucuronate | intracellular | 2.8.2.- | - | -
MNXR49715_i | H(+) + adenosine 3',5'-bisphosphate + [dermatan]-4,6-di-O-sulfo-N-acetyl-D-galactosamine ⇌ 3'-phosphoadenosine-5'-phosphosulfate + [dermatan]-4-O-sulfo-N-acetyl-D-galactosamine | intracellular | 2.8.2.33 | - | -
MNXR8408_i: 3'-Phosphoadenylylsulfate:L-tyrosine-methyl-ester sulfotransferase | H(+) + adenosine 3',5'-bisphosphate + L-tyrosine methyl ester 4-sulfate(1-) ⇌ L-tyrosine methyl ester + 3'-phosphoadenosine-5'-phosphosulfate | intracellular | 2.8.2.9 | MetaCyc_MGI_102896_MONOMER or MetaCyc_MGI_1926341_MONOMER | -
MNXR61994_i | 3'-phosphoadenosine-5'-phosphosulfate + keratan ⇌ adenosine 3',5'-bisphosphate + keratan sulfate | intracellular | 2.8.2.21 | MetaCyc_MGI_1924219_MONOMER | -
MNXR21564_i | H(+) + [heparan sulfate]-α-D-N-sulfoglucosamine-3,6-O-bissulfate + adenosine 3',5'-bisphosphate ⇌ [heparan sulfate]-α-D-N-sulfoglucosamine-6-O-sulfate + 3'-phosphoadenosine-5'-phosphosulfate | intracellular | 2.8.2.- | - | -
MNXR20667_i | 3'-phosphoadenosine-5'-phosphosulfate + a [protein]-L-tyrosine ⇌ a protein L-tyrosine-O-sulfate + adenosine 3',5'-bisphosphate | intracellular | 2.8.2.20 | MetaCyc_MGI_1298231_MONOMER or MetaCyc_MGI_1309516_MONOMER | -
MNXR20034_i | [chondroitin-sulfate]-β-D-glucuronate ⇌ [dermatan]-α-L-iduronate | intracellular | 5.1.3.19 | MetaCyc_MGI_2443455_MONOMER | -
MNXR62403_i | H2O + heparin glucosamine ⇌ H(+) + acetate + [heparan sulfate]-α-D-glucosamine | intracellular | 3.1.1.- | - | -
MNXR61935_i | H2O + 13-sophorosyloxydocosanoate 6',6''-diacetate ⇌ H(+) + acetate + 13-[O(2')-β-D-glucopyranosyl-β-D-glucopyranosyloxy]docosanoate O(6'')-acetate | intracellular | 3.1.1.6 | MetaCyc_MGI_98225_MONOMER or MetaCyc_MGI_95428_MONOMER | -
MNXR61934_i | H2O + 13-[O(2')-β-D-glucopyranosyl-β-D-glucopyranosyloxy]docosanoate O(6'')-acetate ⇌ H(+) + acetate + 13-[O(2')-β-D-glucopyranosyl-β-D-glucopyranosyloxy]docosanoate | intracellular | 3.1.1.6 | MetaCyc_MGI_95428_MONOMER | -
MNXR59172_i: Acetic-ester acetylhydrolase | H2O + acetyl ester ⇌ H(+) + acetate + a primary alcohol | intracellular | 3.1.1.6 | MetaCyc_MGI_95442_MONOMER or MetaCyc_MGI_98225_MONOMER or MetaCyc_MGI_95428_MONOMER | -
MNXR14636_i: primary_alcohol:NADP+ oxidoreductase | H(+) + aldehyde + NADPH ⇌ NADP(+) + a primary alcohol | intracellular | 1.1.1.2, 1.1.1.71 | MetaCyc_MGI_1929955_MONOMER | -
MNXR59606_i: alkane,reduced-flavoprotein:oxygen oxidoreductase (RH-hydroxylating) | H2O + an oxidized flavoprotein + a primary alcohol ⇌ a reduced flavoprotein + A + dioxygen | intracellular | 1.14.14.1 | MetaCyc_MGI_2147497_MONOMER or MetaCyc_MGI_3642960_MONOMER or MetaCyc_MGI_1919332_MONOMER or MetaCyc_MGI_1918769_MONOMER or MetaCyc_MGI_103225_MONOMER or MetaCyc_MGI_88612_MONOMER or MetaCyc_MGI_1270149_MONOMER or MetaCyc_MGI_1270148_MONOMER or MetaCyc_MGI_3714859_MONOMER or MetaCyc_MGI_103238_MONOMER or MetaCyc_MGI_1306806_MONOMER or MetaCyc_MGI_1306819_MONOMER or MetaCyc_MGI_1306818_MONOMER or MetaCyc_MGI_1306815_MONOMER or MetaCyc_MGI_1888897_MONOMER or MetaCyc_MGI_1919553_MONOMER or MetaCyc_MGI_2385878_MONOMER or MetaCyc_MGI_88590_MONOMER or MetaCyc_MGI_88602_MONOMER or MetaCyc_MGI_88603_MONOMER or MetaCyc_MGI_1923529_MONOMER or MetaCyc_MGI_88606_MONOMER or MetaCyc_MGI_88587_MONOMER or MetaCyc_MGI_88588_MONOMER or MetaCyc_MGI_88589_MONOMER or MetaCyc_MGI_105055_MONOMER or MetaCyc_MGI_88596_MONOMER or MetaCyc_MGI_88597_MONOMER or MetaCyc_MGI_88598_MONOMER or MetaCyc_MGI_107303_MONOMER or MetaCyc_MGI_88600_MONOMER or MetaCyc_MGI_88607_MONOMER or MetaCyc_MGI_1921384_MONOMER or MetaCyc_MGI_88609_MONOMER or MetaCyc_MGI_88610_MONOMER or MetaCyc_MGI_106099_MONOMER or MetaCyc_MGI_1930638_MONOMER or MetaCyc_MGI_1858451_MONOMER | -